Fatty acid metabolism - Micrococcus lylae
KEGG pathway mly01212
Organism: Micrococcus lylae (Prokaryotes > Bacteria > Actinomycetota > Micrococcus)
Derived from the reference map by orthology, which does not show that the pathway is active here.
Only part of this genome's gene assignments is listed here.
Class: Pathway map

beta-Oxidation (module M00087, partly present)
1. Palmitoyl-CoA => trans-Hexadec-2-enoyl-CoA. Palmitoyl-CoA + FAD <=> trans-Hexadec-2-enoyl-CoA + FADH2 (R01279, EC 1.3.3.6). Catalysed by acyl-CoA oxidase: CJ228_003575.
2. trans-Hexadec-2-enoyl-CoA <=> (S)-3-Hydroxyhexadecanoyl-CoA. (S)-3-Hydroxyhexadecanoyl-CoA <=> trans-Hexadec-2-enoyl-CoA + H2O (R04738, EC 4.2.1.17). Catalysed by enoyl-CoA hydratase: CJ228_011680.
3. (S)-3-Hydroxyhexadecanoyl-CoA <=> 3-Oxopalmitoyl-CoA. Reaction R04737.
4. 3-Oxopalmitoyl-CoA <=> Tetradecanoyl-CoA + Acetyl-CoA. Tetradecanoyl-CoA + Acetyl-CoA <=> CoA + 3-Oxopalmitoyl-CoA (R03991, EC 2.3.1.16). Catalysed by acetyl-CoA acyltransferase: CJ228_010480.
5. Tetradecanoyl-CoA => trans-Tetradec-2-enoyl-CoA. Tetradecanoyl-CoA + FAD <=> trans-Tetradec-2-enoyl-CoA + FADH2 (R03990, EC 1.3.3.6). Catalysed by acyl-CoA oxidase: CJ228_003575.
6. trans-Tetradec-2-enoyl-CoA <=> (S)-3-Hydroxytetradecanoyl-CoA. (S)-3-Hydroxytetradecanoyl-CoA <=> trans-Tetradec-2-enoyl-CoA + H2O (R04740, EC 4.2.1.17). Catalysed by enoyl-CoA hydratase: CJ228_011680.
7. (S)-3-Hydroxytetradecanoyl-CoA <=> 3-Oxotetradecanoyl-CoA. Reaction R04739.
8. 3-Oxotetradecanoyl-CoA <=> Lauroyl-CoA + Acetyl-CoA. Lauroyl-CoA + Acetyl-CoA <=> CoA + 3-Oxotetradecanoyl-CoA (R03858, EC 2.3.1.16). Catalysed by acetyl-CoA acyltransferase: CJ228_010480.
9. Lauroyl-CoA => 2-trans-Dodecenoyl-CoA. Lauroyl-CoA + FAD <=> 2-trans-Dodecenoyl-CoA + FADH2 (R03857, EC 1.3.3.6). Catalysed by acyl-CoA oxidase: CJ228_003575.
10. 2-trans-Dodecenoyl-CoA <=> (S)-3-Hydroxydodecanoyl-CoA. (S)-3-Hydroxydodecanoyl-CoA <=> 2-trans-Dodecenoyl-CoA + H2O (R04170, EC 4.2.1.17). Catalysed by enoyl-CoA hydratase: CJ228_011680.
11. (S)-3-Hydroxydodecanoyl-CoA <=> 3-Oxododecanoyl-CoA. Reaction R04741.
12. 3-Oxododecanoyl-CoA <=> Decanoyl-CoA + Acetyl-CoA. Decanoyl-CoA + Acetyl-CoA <=> CoA + 3-Oxododecanoyl-CoA (R04742, EC 2.3.1.16). Catalysed by acetyl-CoA acyltransferase: CJ228_010480.
13. Decanoyl-CoA => trans-Dec-2-enoyl-CoA. Decanoyl-CoA + FAD <=> trans-Dec-2-enoyl-CoA + FADH2 (R04754, EC 1.3.3.6). Catalysed by acyl-CoA oxidase: CJ228_003575.
14. trans-Dec-2-enoyl-CoA <=> (S)-Hydroxydecanoyl-CoA. (S)-Hydroxydecanoyl-CoA <=> trans-Dec-2-enoyl-CoA + H2O (R04744, EC 4.2.1.17). Catalysed by enoyl-CoA hydratase: CJ228_011680.
15. (S)-Hydroxydecanoyl-CoA <=> 3-Oxodecanoyl-CoA. Reaction R04743.
16. 3-Oxodecanoyl-CoA <=> Octanoyl-CoA + Acetyl-CoA. Octanoyl-CoA + Acetyl-CoA <=> CoA + 3-Oxodecanoyl-CoA (R03778, EC 2.3.1.16). Catalysed by acetyl-CoA acyltransferase: CJ228_010480.
17. Octanoyl-CoA => trans-Oct-2-enoyl-CoA. Octanoyl-CoA + FAD <=> trans-Oct-2-enoyl-CoA + FADH2 (R03777, EC 1.3.3.6). Catalysed by acyl-CoA oxidase: CJ228_003575.
18. trans-Oct-2-enoyl-CoA <=> (S)-3-Hydroxyoctanoyl-CoA. (S)-3-Hydroxyoctanoyl-CoA <=> trans-Oct-2-enoyl-CoA + H2O (R04746, EC 4.2.1.17). Catalysed by enoyl-CoA hydratase: CJ228_011680.
19. (S)-3-Hydroxyoctanoyl-CoA <=> 3-Oxooctanoyl-CoA. Reaction R04745.
20. 3-Oxooctanoyl-CoA <=> Hexanoyl-CoA + Acetyl-CoA. Hexanoyl-CoA + Acetyl-CoA <=> CoA + 3-Oxooctanoyl-CoA (R04747, EC 2.3.1.16). Catalysed by acetyl-CoA acyltransferase: CJ228_010480.
21. Hexanoyl-CoA => trans-Hex-2-enoyl-CoA. Hexanoyl-CoA + FAD <=> trans-Hex-2-enoyl-CoA + FADH2 (R04751, EC 1.3.3.6). Catalysed by acyl-CoA oxidase: CJ228_003575.
22. trans-Hex-2-enoyl-CoA <=> (S)-Hydroxyhexanoyl-CoA. (S)-Hydroxyhexanoyl-CoA <=> trans-Hex-2-enoyl-CoA + H2O (R04749, EC 4.2.1.17). Catalysed by enoyl-CoA hydratase: CJ228_011680.
23. (S)-Hydroxyhexanoyl-CoA <=> 3-Oxohexanoyl-CoA. Reaction R04748.
24. 3-Oxohexanoyl-CoA <=> Butanoyl-CoA + Acetyl-CoA. Acetyl-CoA + Butanoyl-CoA <=> CoA + 3-Oxohexanoyl-CoA (R01177, EC 2.3.1.16, 2.3.1.9). Catalysed by acetyl-CoA C-acetyltransferase: CJ228_001660, CJ228_003585, CJ228_010480.
25. Butanoyl-CoA <=> Crotonoyl-CoA. Butanoyl-CoA + FAD <=> FADH2 + Crotonoyl-CoA (R01175, EC 1.3.3.6). Catalysed by acyl-CoA oxidase: CJ228_003575.
26. Crotonoyl-CoA <=> (S)-3-Hydroxybutanoyl-CoA. (S)-3-Hydroxybutanoyl-CoA <=> Crotonoyl-CoA + H2O (R03026, EC 4.2.1.17). Catalysed by enoyl-CoA hydratase: CJ228_011680.
27. (S)-3-Hydroxybutanoyl-CoA <=> Acetoacetyl-CoA. Reaction R01975.
28. Acetoacetyl-CoA <=> Acetyl-CoA. 2 Acetyl-CoA <=> CoA + Acetoacetyl-CoA (R00238, EC 2.3.1.16, 2.3.1.9). Catalysed by acetyl-CoA C-acetyltransferase: CJ228_001660, CJ228_003585, CJ228_010480.

Fatty acid biosynthesis, initiation (module M00082, partly present)
1. Acetyl-CoA => Malonyl-CoA. ATP + Acetyl-CoA + HCO3- <=> ADP + Orthophosphate + Malonyl-CoA (R00742, EC 6.4.1.2). Catalysed by acetyl-CoA/propionyl-CoA/long-chain acyl-CoA carboxylase, biotin carboxylase, biotin carboxyl carrier protein: CJ228_000650, CJ228_007180.
2. Malonyl-CoA => Malonyl-[acyl-carrier protein]. Malonyl-CoA + Acyl-carrier protein <=> CoA + Malonyl-[acyl-carrier protein] (R01626, EC 2.3.1.39). Catalysed by [acyl-carrier-protein] S-malonyltransferase: CJ228_002545.
3. From the substrate of step 1: Acetyl-CoA => Acetyl-[acyl-carrier protein]. Reaction R01624.
4. Acetyl-[acyl-carrier protein] + Malonyl-[acyl-carrier protein] => Acetoacetyl-[acp]. Acetyl-[acyl-carrier protein] + Malonyl-[acyl-carrier protein] <=> Acetoacetyl-[acp] + CO2 + Acyl-carrier protein (R04355, EC 2.3.1.179). Catalysed by 3-oxoacyl-[acyl-carrier-protein] synthase II: CJ228_002530.
  Alternative to steps 3-4: Acetyl-CoA + Malonyl-[acyl-carrier protein] => Acetoacetyl-[acp]. Acetyl-CoA + Malonyl-[acyl-carrier protein] <=> Acetoacetyl-[acp] + CoA + CO2 (R10707, EC 2.3.1.180). Catalysed by 3-oxoacyl-[acyl-carrier-protein] synthase III: CJ228_002540.

Further reactions
  Acetoacetyl-[acp] => (3R)-3-Hydroxybutanoyl-[acyl-carrier protein]. (3R)-3-Hydroxybutanoyl-[acyl-carrier protein] + NADP+ <=> Acetoacetyl-[acp] + NADPH + H+ (R04533, EC 1.1.1.100). Catalysed by 3-oxoacyl-[acyl-carrier protein] reductase: CJ228_003520, CJ228_003590, fabG (CJ228_009155).
  Butyryl-[acp] + Malonyl-[acyl-carrier protein] => 3-Oxohexanoyl-[acp]. Butyryl-[acp] + Malonyl-[acyl-carrier protein] <=> 3-Oxohexanoyl-[acp] + CO2 + Acyl-carrier protein (R04952, EC 2.3.1.179). Catalysed by 3-oxoacyl-[acyl-carrier-protein] synthase II: CJ228_002530.
  3-Oxohexanoyl-[acp] => (3R)-3-Hydroxyhexanoyl-[acyl-carrier protein]. (3R)-3-Hydroxyhexanoyl-[acyl-carrier protein] + NADP+ <=> 3-Oxohexanoyl-[acp] + NADPH + H+ (R04953, EC 1.1.1.100). Catalysed by 3-oxoacyl-[acyl-carrier protein] reductase: CJ228_003520, CJ228_003590, fabG.
  Hexanoyl-[acp] + Malonyl-[acyl-carrier protein] => 3-Oxooctanoyl-[acp]. Hexanoyl-[acp] + Malonyl-[acyl-carrier protein] <=> 3-Oxooctanoyl-[acp] + CO2 + Acyl-carrier protein (R04957, EC 2.3.1.179). Catalysed by 3-oxoacyl-[acyl-carrier-protein] synthase II: CJ228_002530.
  3-Oxooctanoyl-[acp] => (3R)-3-Hydroxyoctanoyl-[acyl-carrier protein]. (3R)-3-Hydroxyoctanoyl-[acyl-carrier protein] + NADP+ <=> 3-Oxooctanoyl-[acp] + NADPH + H+ (R04536, EC 1.1.1.100). Catalysed by 3-oxoacyl-[acyl-carrier protein] reductase: CJ228_003520, CJ228_003590, fabG.
  Octanoyl-[acp] + Malonyl-[acyl-carrier protein] => 3-Oxodecanoyl-[acp]. Octanoyl-[acp] + Malonyl-[acyl-carrier protein] <=> 3-Oxodecanoyl-[acp] + CO2 + Acyl-carrier protein (R04960, EC 2.3.1.179). Catalysed by 3-oxoacyl-[acyl-carrier-protein] synthase II: CJ228_002530.
  3-Oxodecanoyl-[acp] => (3R)-3-Hydroxydecanoyl-[acyl-carrier protein]. (3R)-3-Hydroxydecanoyl-[acyl-carrier protein] + NADP+ <=> 3-Oxodecanoyl-[acp] + NADPH (R04534, EC 1.1.1.100). Catalysed by 3-oxoacyl-[acyl-carrier protein] reductase: CJ228_003520, CJ228_003590, fabG.
  Decanoyl-[acp] + Malonyl-[acyl-carrier protein] => 3-Oxododecanoyl-[acp]. Decanoyl-[acp] + Malonyl-[acyl-carrier protein] <=> 3-Oxododecanoyl-[acp] + CO2 + Acyl-carrier protein (R04963, EC 2.3.1.179). Catalysed by 3-oxoacyl-[acyl-carrier-protein] synthase II: CJ228_002530.
  3-Oxododecanoyl-[acp] => (3R)-3-Hydroxydodecanoyl-[acyl-carrier protein]. (3R)-3-Hydroxydodecanoyl-[acyl-carrier protein] + NADP+ <=> 3-Oxododecanoyl-[acp] + NADPH + H+ (R04964, EC 1.1.1.100). Catalysed by 3-oxoacyl-[acyl-carrier protein] reductase: CJ228_003520, CJ228_003590, fabG.
  Dodecanoyl-[acyl-carrier protein] + Malonyl-[acyl-carrier protein] => 3-Oxotetradecanoyl-[acp]. Dodecanoyl-[acyl-carrier protein] + Malonyl-[acyl-carrier protein] <=> 3-Oxotetradecanoyl-[acp] + CO2 + Acyl-carrier protein (R04726, EC 2.3.1.179). Catalysed by 3-oxoacyl-[acyl-carrier-protein] synthase II: CJ228_002530.
  3-Oxotetradecanoyl-[acp] => (3R)-3-Hydroxytetradecanoyl-[acyl-carrier protein]. (3R)-3-Hydroxytetradecanoyl-[acyl-carrier protein] + NADP+ <=> 3-Oxotetradecanoyl-[acp] + NADPH + H+ (R04566, EC 1.1.1.100). Catalysed by 3-oxoacyl-[acyl-carrier protein] reductase: CJ228_003520, CJ228_003590, fabG.
  Tetradecanoyl-[acp] + Malonyl-[acyl-carrier protein] => 3-Oxohexadecanoyl-[acp]. Tetradecanoyl-[acp] + Malonyl-[acyl-carrier protein] <=> 3-Oxohexadecanoyl-[acp] + CO2 + Acyl-carrier protein (R04968, EC 2.3.1.179). Catalysed by 3-oxoacyl-[acyl-carrier-protein] synthase II: CJ228_002530.
  3-Oxohexadecanoyl-[acp] => (3R)-3-Hydroxypalmitoyl-[acyl-carrier protein]. (3R)-3-Hydroxypalmitoyl-[acyl-carrier protein] + NADP+ <=> 3-Oxohexadecanoyl-[acp] + NADPH + H+ (R04543, EC 1.1.1.100). Catalysed by 3-oxoacyl-[acyl-carrier protein] reductase: CJ228_003520, CJ228_003590, fabG.
  (6Z,9Z,12Z,15Z,18Z,21Z)-Tetracosahexaenoyl-CoA => (2E,6Z,9Z,12Z,15Z,18Z,21Z)-Tetracosaheptaenoyl-CoA. (6Z,9Z,12Z,15Z,18Z,21Z)-Tetracosahexaenoyl-CoA + Oxygen <=> (2E,6Z,9Z,12Z,15Z,18Z,21Z)-Tetracosaheptaenoyl-CoA + Hydrogen peroxide (R07934, EC 1.3.3.6). Catalysed by acyl-CoA oxidase: CJ228_003575.
  (6Z,9Z,12Z,15Z,18Z)-Tetracosapentaenoyl-CoA => (2E,6Z,9Z,12Z,15Z,18Z)-Tetracosahexaenoyl-CoA. (6Z,9Z,12Z,15Z,18Z)-Tetracosapentaenoyl-CoA + Oxygen <=> (2E,6Z,9Z,12Z,15Z,18Z)-Tetracosahexaenoyl-CoA + Hydrogen peroxide (R07950, EC 1.3.3.6). Catalysed by acyl-CoA oxidase: CJ228_003575.
  Hexadecanoic acid => Palmitoyl-CoA. ATP + Hexadecanoic acid + CoA <=> AMP + Palmitoyl-CoA + Diphosphate (R01280, EC 6.2.1.3). Catalysed by long-chain-fatty-acid---CoA ligase: CJ228_000480, CJ228_004690.
  Hexadecanoyl-[acp] => 3-Oxostearoyl-[acp]. Hexadecanoyl-[acp] + Malonyl-[acyl-carrier protein] <=> 3-Oxostearoyl-[acp] + Acyl-carrier protein + CO2 (R07762, EC 2.3.1.179). Catalysed by 3-oxoacyl-[acyl-carrier-protein] synthase II: CJ228_002530.
  3-Oxostearoyl-[acp] => (3R)-3-Hydroxyoctadecanoyl-[acyl-carrier protein]. 3-Oxostearoyl-[acp] + NADPH + H+ <=> (3R)-3-Hydroxyoctadecanoyl-[acyl-carrier protein] + NADP+ (R07763, EC 1.1.1.100). Catalysed by 3-oxoacyl-[acyl-carrier protein] reductase: CJ228_003520, CJ228_003590, fabG.

Modules complete in this genome
  beta-Oxidation, acyl-CoA synthesis (M00086)
